Path2Models BMID000000142584: Tetracycline biosynthesis
Organism: Raoultella ornithinolytica B6
1 reaction and 4 genes.
The model assigns no subsystems; reactions are grouped by the KEGG pathway of their KEGG reaction, so a group may be only a fragment of its pathway. Arrows are two-way because the pipeline did not curate directions.

reaction | equation | compartment | EC | gene rule | PMID
Acetyl-CoA:carbon-dioxide ligase (ADP-forming) | H(+) + malonyl-CoA(5-) + ADP + phosphate <=> acetyl-CoA(4-) + ATP + bicarbonate | intracellular | 6.4.1.2 | RORB6_00975 or RORB6_14185 or RORB6_21090 or RORB6_21095 | -